# Cardiolipin Biosynthesis CL(i-13:0/i-14:0/i-12:0/a-25:0) (SMP0057652, PW058577)

Organism: Homo sapiens
Category: Disease

## Description
Cardiolipin (CL) is an important component of the inner mitochondrial membrane where it constitutes about 20% of the total lipid composition. It is essential for the optimal function of numerous enzymes that are involved in mitochondrial energy metabolism. (Wikipedia) Cardiolipin biosynthesis occurs mainly in the mitochondria, but there also exists an alternative synthesis route for CDP-diacylglycerol that takes place in the endoplasmic reticulum. This second route may supplement this pathway. All membrane-localized enzymes are coloured dark green in the image. First, dihydroxyacetone phosphate (or glycerone phosphate) from glycolysis is used by the cytosolic enzyme glycerol-3-phosphate dehydrogenase [NAD(+)] to synthesize sn-glycerol 3-phosphate. Second, the mitochondrial outer membrane enzyme glycerol-3-phosphate acyltransferase esterifies an acyl-group to the sn-1 position of sn-glycerol 3-phosphate to form 1-acyl-sn-glycerol 3-phosphate (lysophosphatidic acid or LPA). Third, the enzyme 1-acyl-sn-glycerol-3-phosphate acyltransferase converts LPA into phosphatidic acid (PA or 1,2-diacyl-sn-glycerol 3-phosphate) by esterifying an acyl-group to the sn-2 position of the glycerol backbone. PA is then transferred to the inner mitochondrial membrane to continue cardiolipin synthesis. Fourth, magnesium-dependent phosphatidate cytidylyltransferase catalyzes the conversion of PA into CDP-diacylglycerol. Fifth, CDP-diacylglycerol--glycerol-3-phosphate 3-phosphatidyltransferase synthesizes phosphatidylglycerophosphate (PGP). Sixth, phosphatidylglycerophosphatase and protein-tyrosine phosphatase dephosphorylates PGP to form phosphatidylglycerol (PG). Last, cardiolipin synthase catalyzes the synthesis of cardiolipin by transferring a phosphatidyl group from a second CDP-diacylglycerol to PG. It requires a divalent metal cation cofactor. Newly synthesized cardiolipins undergo remodeling, a process carried out by the enzyme tafazzin. A mutated tafazzin gene disrupts this post-synthetic remodeling and causes Barth syndrome (BTHS), an X-linked human disease (PMID: 16973164). BTHS patients seem to lack acyl specificity and consequently, many potential cardiolipin species can exist (PMID: 16226238).

## Steps
1. NADH + Dihydroxyacetone phosphate + Hydrogen Ion => NAD + Glycerol 3-phosphate; catalyst: Glycerol-3-phosphate dehydrogenase [NAD(+)], cytoplasmic (GPD1)
2. Isotridecanoyl-CoA + Glycerol 3-phosphate => Coenzyme A + LPA(i-13:0/0:0); catalyst: Glycerol-3-phosphate acyltransferase 1, mitochondrial (GPAM)
3. LPA(i-13:0/0:0) + Isotetradecanoyl-CoA => Coenzyme A + PA(i-13:0/i-14:0); catalyst: 1-acyl-sn-glycerol-3-phosphate acyltransferase epsilon (AGPAT5)
4. Cytidine triphosphate + PA(i-13:0/i-14:0) => CDP-DG(i-13:0/i-14:0) + Pyrophosphate; catalyst: Phosphatidate cytidylyltransferase 2 (CDS2); EC 2.7.7.41
5. CDP-DG(i-13:0/i-14:0) + Glycerol 3-phosphate => Cytidine monophosphate + PGP(i-13:0/i-14:0); catalyst: CDP-diacylglycerol--glycerol-3-phosphate 3-phosphatidyltransferase, mitochondrial (PGS1); EC 2.7.8.5
6. Water + PGP(i-13:0/i-14:0) => Phosphate + PG(i-13:0/i-14:0); catalyst: Phosphatidylglycerophosphatase and protein-tyrosine phosphatase 1 (PTPMT1)
7. CDP-DG(i-12:0/a-25:0) + PG(i-13:0/i-14:0) => Cytidine monophosphate + CL(i-13:0/i-14:0/i-12:0/a-25:0); catalyst: Cardiolipin synthase (CRLS1)

## Linked pathways
Glycolysis via Dihydroxyacetone phosphate

## Proteins
Phosphatidate cytidylyltransferase 2 (CDS2, O95674); Cardiolipin synthase (CRLS1, Q9UJA2); CDP-diacylglycerol--glycerol-3-phosphate 3-phosphatidyltransferase, mitochondrial (PGS1, Q32NB8); Glycerol-3-phosphate acyltransferase 1, mitochondrial (GPAM, Q9HCL2); Glycerol-3-phosphate dehydrogenase [NAD(+)], cytoplasmic (GPD1, P21695); Phosphatidylglycerophosphatase and protein-tyrosine phosphatase 1 (PTPMT1, Q8WUK0); 1-acyl-sn-glycerol-3-phosphate acyltransferase epsilon (AGPAT5, Q9NUQ2)

## Metabolites
CDP-DG(i-12:0/a-25:0); CDP-DG(i-13:0/i-14:0); CL(i-13:0/i-14:0/i-12:0/a-25:0); Coenzyme A; Cytidine monophosphate; Cytidine triphosphate; Dihydroxyacetone phosphate; Glycerol 3-phosphate; Hydrogen Ion; Isotetradecanoyl-CoA; Isotridecanoyl-CoA; LPA(i-13:0/0:0); NAD; NADH; PA(i-13:0/i-14:0); PG(i-13:0/i-14:0); PGP(i-13:0/i-14:0); Phosphate; Pyrophosphate; Water

## References
PMID 16678169, PMID 21173190, PMID 22409430, PMID 18238778, PMID 16460752, PMID 24549054, PMID 7772607, PMID 14702039, PMID 17974005